One subsystem of ST32125_grampos_2022gapclosed (jeremymchacon/comets_protocols), a genome-scale metabolic model of an organism or community that the file does not name: 5 reactions and 4 genes.
The model file names no subsystems; reactions are grouped by the subsystem or pathway that their identifiers have in BiGG, VMH, KEGG or MetaCyc, so a group may be only a fragment of its pathway.

- Farnesyl diphosphate + 7 Isopentenyl diphosphate → 7 Diphosphate + (E,E,E,E,E,E,E,Z,Z) Decaprenyl diphosphate in the cytosol. DCPDPS, no gene assigned.
- Isopentenyl diphosphate + (E,E,E,E,E,E,E,Z,Z) Decaprenyl diphosphate → Diphosphate + Undecaprenyl diphosphate in the cytosol. UDPDPS2, encoded by ST2767728584.
- Farnesyl diphosphate + 7 Isopentenyl diphosphate → 7 Diphosphate + All trans Decaprenyl diphosphate in the cytosol. Decaprenyl synthase (EC 2.5.1.91), no gene assigned.
- Isopentenyl diphosphate + All trans Decaprenyl diphosphate → Diphosphate + Undecaprenyl diphosphate in the cytosol. Undecaprenyl-diphosphate synthase, encoded by G_ST2767728584 or ST2767730423.
- 2-C-methyl-D-erythritol 2,4-cyclodiphosphate + H+ → 1-hydroxy-2-methyl-2-(E)-butenyl 4-diphosphate + H2O in the cytosol. 2C-methyl-D-erythritol 2,4 cyclodiphosphate dehydratase, encoded by ST2767725315.

Subsystem: Polyprenyl Metabolism